Thermus_thermophilus_HB8_SEED_model (yw595/SEED): n-Phenylalkanoic acid degradation
Organism: Thermus thermophilus HB8
8 reactions and 8 genes.

1. Palmitate:CoA ligase (AMP-forming) (rxn00947), EC 6.2.1.3
   ATP + CoA + H+ + Palmitate -> PPi + AMP + Palmitoyl-CoA  (cytosol)
   Genes: (peg.1741) or (peg.1774) or (peg.450) or (peg.513)

2. myristoyl-CoA:acetylCoA C-myristoyltransferase (rxn02804), EC 2.3.1.16
   Acetyl-CoA + Myristoyl-CoA <-> CoA + 3-Oxopalmitoyl-CoA  (cytosol)
   Genes: (peg.10) or (peg.1100) or (peg.672) or (peg.975)

3. Hexanoyl-CoA:acetyl-CoA C-acyltransferase (rxn03248), EC 2.3.1.16
   Acetyl-CoA + Hexanoyl-CoA <-> CoA + 3-Oxooctanoyl-CoA  (cytosol)
   Genes: (peg.10) or (peg.1100) or (peg.672) or (peg.975)

4. Acetyl-CoA:acetyl-CoA C-acetyltransferase (rxn00874), EC 2.3.1.9
   Acetyl-CoA + Butyryl-CoA <-> CoA + 3-Oxohexanoyl-CoA  (cytosol)
   Genes: (peg.10) or (peg.1100) or (peg.672) or (peg.975)

5. Decanoyl-CoA:acetyl-CoA C-acyltransferase (rxn03243), EC 2.3.1.16
   Acetyl-CoA + Decanoyl-CoA <-> CoA + 3-Oxododecanoyl-CoA  (cytosol)
   Genes: (peg.10) or (peg.1100) or (peg.672) or (peg.975)

6. Lauroyl-CoA:acetyl-CoA C-acyltransferase (rxn06510), EC 2.3.1.16
   Acetyl-CoA + Lauroyl-CoA <-> CoA + 3-Oxotetradecanoyl-CoA  (cytosol)
   Genes: (peg.10) or (peg.1100) or (peg.672) or (peg.975)

7. Acetyl-CoA:acetyl-CoA C-acetyltransferase (rxn00178), EC 2.3.1.9
   2 Acetyl-CoA <-> CoA + Acetoacetyl-CoA  (cytosol)
   Genes: (peg.10) or (peg.1100) or (peg.672) or (peg.975)

8. Octanoyl-CoA:acetyl-CoA C-acyltransferase (rxn02680), EC 2.3.1.16
   Acetyl-CoA + Octanoyl-CoA <-> CoA + 3-Oxodecanoyl-CoA  (cytosol)
   Genes: (peg.10) or (peg.1100) or (peg.672) or (peg.975)